Path2Models BMID000000142070: Xylene degradation
Organism: Halobacteroides halobius (strain ATCC 35273 / DSM 5150 / MD-1)
2 reactions and 3 genes.
The model assigns no subsystems; reactions are grouped by the KEGG pathway of their KEGG reaction, so a group may be only a fragment of its pathway. Arrows are two-way because the pipeline did not curate directions.

reaction | equation | compartment | EC | gene rule | PMID
acetaldehyde:NAD+ oxidoreductase (CoA-acetylating) | H(+) + NADH(2-) + acetyl-CoA(4-) <=> CoA + acetaldehyde + NAD(+) | intracellular | 1.2.1.10 | Halha_0037 or Halha_1027 | -
2-Hydroxy-5-methyl-cis,cis-muconate 2-Oxo-5-methyl-cis-muconate isomerase | 2-Hydroxy-5-methyl-cis,cis-muconate <=> 5-methyl-2-oxo-3-hexene-1,6-dioate | intracellular | 5.3.2.- | Halha_0330 | -

Genes: Halha_0037, Halha_1027, Halha_0330